Fatty Acid Metabolism in Rhodococcus erythropolis CCM2595
Subsystem of EMBL GEMs Rhodococcus erythropolis CCM2595, a genome-scale metabolic model of Rhodococcus erythropolis CCM2595. It holds 10 reactions and 8 genes.
The model file names no subsystems; reactions are grouped by the subsystem or pathway that their identifiers have in BiGG, VMH, KEGG or MetaCyc, so a group may be only a fragment of its pathway.

1. Palmitoyl CoA desaturase  n C160CoA   n C161CoA (DESAT16), EC 1.14.19.1
   H+ + Nicotinamide adenine dinucleotide phosphate - reduced + O2 + Palmitoyl-CoA (n-C16:0CoA) => 2 H2O + Hexadecenoyl-CoA (n-C16:1CoA) + Nicotinamide adenine dinucleotide phosphate  (cytosol)
   Genes: WP_019747790.1

2. Stearoyl CoA desaturase  n C180CoA   n C181CoA (DESAT18), EC 1.14.19.1
   H+ + Nicotinamide adenine dinucleotide phosphate - reduced + O2 + Stearoyl-CoA (n-C18:0CoA) => 2 H2O + Nicotinamide adenine dinucleotide phosphate + Octadecenoyl-CoA (n-C18:1CoA)  (cytosol)
   Genes: WP_003940492.1

3. FAO10
   ATP + 9 Coenzyme A + 7 Flavin adenine dinucleotide oxidized + 8 H2O + 8 Nicotinamide adenine dinucleotide + Octadecenoate (n-C18:1) => 9 Acetyl-CoA + AMP + 7 Flavin adenine dinucleotide reduced + 8 H+ + 8 Nicotinamide adenine dinucleotide - reduced + Diphosphate  (cytosol)
   Genes: WP_003941541.1 and WP_003943886.1 and WP_020906492.1 and WP_020968211.1

4. FAO11
   ATP + 8 Coenzyme A + 6 Flavin adenine dinucleotide oxidized + 7 H2O + Hexadecenoate (n-C16:1) + 7 Nicotinamide adenine dinucleotide => 8 Acetyl-CoA + AMP + 6 Flavin adenine dinucleotide reduced + 7 H+ + 7 Nicotinamide adenine dinucleotide - reduced + Diphosphate  (cytosol)
   Genes: WP_003941541.1 and WP_003943886.1 and WP_020906492.1 and WP_020968211.1

5. Fatty acid oxidation (n-C16:0) (FAO2)
   ATP + 8 Coenzyme A + 7 Flavin adenine dinucleotide oxidized + 7 H2O + Hexadecanoate (n-C16:0) + 7 Nicotinamide adenine dinucleotide => 8 Acetyl-CoA + AMP + 7 Flavin adenine dinucleotide reduced + 7 H+ + 7 Nicotinamide adenine dinucleotide - reduced + Diphosphate  (cytosol)
   Genes: WP_003941541.1 and WP_003943886.1 and WP_020906492.1 and WP_020968211.1

6. Fatty acid oxidation (octadecanoate) (FAO3)
   ATP + 9 Coenzyme A + 8 Flavin adenine dinucleotide oxidized + 8 H2O + 8 Nicotinamide adenine dinucleotide + Octadecanoate (n-C18:0) => 9 Acetyl-CoA + AMP + 8 Flavin adenine dinucleotide reduced + 8 H+ + 8 Nicotinamide adenine dinucleotide - reduced + Diphosphate  (cytosol)
   Genes: WP_003941541.1 and WP_003943886.1 and WP_020906492.1 and WP_020968211.1

7. Fatty acid synthase  n C120 (FAS120), EC 2.3.1.85
   Decanoate (n-C10:0) + 3 H+ + Malonyl-CoA + 2 Nicotinamide adenine dinucleotide phosphate - reduced => CO2 + Coenzyme A + Dodecanoate (n-C12:0) + H2O + 2 Nicotinamide adenine dinucleotide phosphate  (cytosol)

8. Fatty acid synthase  n C140 (FAS140), EC 2.3.1.85
   Dodecanoate (n-C12:0) + 3 H+ + Malonyl-CoA + 2 Nicotinamide adenine dinucleotide phosphate - reduced => CO2 + Coenzyme A + H2O + 2 Nicotinamide adenine dinucleotide phosphate + Tetradecanoate (n-C14:0)  (cytosol)
   Genes: WP_003945837.1

9. Fatty acid oxidation (tetradecanoate) (FAO1)
   ATP + 7 Coenzyme A + 6 Flavin adenine dinucleotide oxidized + 6 H2O + 6 Nicotinamide adenine dinucleotide + Tetradecanoate (n-C14:0) => 7 Acetyl-CoA + AMP + 6 Flavin adenine dinucleotide reduced + 6 H+ + 6 Nicotinamide adenine dinucleotide - reduced + Diphosphate  (cytosol)
   Genes: WP_003941541.1 and WP_003943886.1 and WP_020906492.1 and WP_020968211.1

10. PLCD
   H2O + Phosphatidyl 1D myo inositol => 1,2-Diacyl-sn-glycerol (dihexadecanoyl, n-C16:0) + H+ + 1D-myo-Inositol 1-phosphate  (cytosol)
   Genes: WP_020971232.1